One subsystem of akk_GCF_026072915.1 (Zhangjyfree/fast-mic-manuscript), a genome-scale metabolic model of an organism or community that the file does not name: 59 reactions and 7 genes.

reaction | equation | compartment | EC | gene rule | PMID
6-Carboxyhexanoyl-CoA:L-alanine C-carboxyhexanoyltransferase (decarboxylating) | H+ + L-Alanine + Pimeloyl-CoA → CO2 + CoA + 8-Amino-7-oxononanoate | cytosol | 2.3.1.47 | NZ_AP025943_1_1879 or NZ_AP025943_1_396 | -
Dodecanoyl-[acyl-carrier protein]:malonyl-CoA C-acyltransferase(decarboxylating, oxoacyl- and enoyl-reducing) | H+ + NADH + (2E)-Dodecenoyl-[acp] → NAD + Dodecanoyl-ACP | cytosol | 2.3.1.85, 2.3.1.86 | NZ_AP025943_1_251 or NZ_AP025943_1_750 or NZ_AP025943_1_99 | -
(3R)-3-Hydroxybutanoyl-[acyl-carrier-protein] hydro-lyase | (R)-3-Hydroxybutanoyl-[acyl-carrier protein] → H2O + But-2-enoyl-[acyl-carrier protein] | cytosol | 4.2.1.59 | NZ_AP025943_1_2299 | -
Butyryl-[acyl-carrier protein]:malonyl-CoA C-acyltransferase(decarboxylating, oxoacyl- and enoyl-reducing) | H+ + NADH + But-2-enoyl-[acyl-carrier protein] → NAD + Butyryl-ACP | cytosol | 2.3.1.85, 2.3.1.86 | NZ_AP025943_1_251 or NZ_AP025943_1_750 or NZ_AP025943_1_99 | -
3-hydroxyacyl-[acyl-carrier-protein] dehydratase (n-C4:0) | (R)-3-Hydroxyacyl-[acyl-carrier protein] ⇌ H2O + But-2-enoyl-[acyl-carrier protein] | cytosol | 4.2.1.59 | NZ_AP025943_1_2299 | -
(3R)-3-Hydroxybutanoyl-[acyl-carrier-protein] hydro-lyase | D-3-Hydroxyhexanoyl-[acp] ⇌ H2O + (2E)-Hexenoyl-[acp] | cytosol | 2.3.1.85, 2.3.1.86 | NZ_AP025943_1_2299 or NZ_AP025943_1_251 or NZ_AP025943_1_750 | -
Hexanoyl-[acyl-carrier protein]:malonyl-CoA C-acyltransferase(decarboxylating, oxoacyl- and enoyl-reducing) | H+ + NADH + (2E)-Hexenoyl-[acp] → NAD + Hexanoyl-ACP | cytosol | 2.3.1.85, 2.3.1.86 | NZ_AP025943_1_251 or NZ_AP025943_1_750 or NZ_AP025943_1_99 | -
(3R)-3-Hydroxypalmitoyl-[acyl-carrier-protein] hydro-lyase | R-3-hydroxypalmitoyl-acyl-carrierprotein- ⇌ H2O + (2E)-Hexadecenoyl-[acp] | cytosol | 2.3.1.85, 2.3.1.86 | NZ_AP025943_1_2299 or NZ_AP025943_1_251 or NZ_AP025943_1_750 | -
Hexadecanoyl-[acyl-carrier protein]:malonyl-CoA C-acyltransferase(decarboxylating, oxoacyl- and enoyl-reducing) | H+ + NADH + (2E)-Hexadecenoyl-[acp] → NAD + hexadecanoyl-acp | cytosol | 2.3.1.85, 2.3.1.86 | NZ_AP025943_1_251 or NZ_AP025943_1_750 or NZ_AP025943_1_99 | -
trans hexadecenoyl-[acp] reductase | H+ + NADH + (2E)-Hexadecenoyl-[acp] → NAD + Palmitoyl-ACP | cytosol | 1.3.1.9 | NZ_AP025943_1_99 | -
(3R)-3-Hydroxybutanoyl-[acyl-carrier-protein] hydro-lyase | (R)-3-Hydroxyoctanoyl-[acyl-carrier protein] → H2O + (2E)-Octenoyl-[acp] | cytosol | 2.3.1.85, 2.3.1.86 | NZ_AP025943_1_2299 or NZ_AP025943_1_251 or NZ_AP025943_1_750 | -
Octanoyl-[acyl-carrier protein]:malonyl-CoA C-acyltransferase(decarboxylating, oxoacyl- and enoyl-reducing) | H+ + NADH + (2E)-Octenoyl-[acp] → NAD + Octanoyl-ACP | cytosol | 2.3.1.85, 2.3.1.86 | NZ_AP025943_1_251 or NZ_AP025943_1_750 or NZ_AP025943_1_99 | -
(3R)-3-Hydroxypalmitoyl-[acyl-carrier-protein] hydro-lyase | HMA ⇌ H2O + (2E)-Tetradecenoyl-[acp] | cytosol | 2.3.1.85, 2.3.1.86 | NZ_AP025943_1_2299 or NZ_AP025943_1_251 or NZ_AP025943_1_750 | -
Tetradecanoyl-[acyl-carrier protein]:malonyl-CoA C-acyltransferase(decarboxylating, oxoacyl- and enoyl-reducing) | H+ + NADH + (2E)-Tetradecenoyl-[acp] → NAD + Myristoyl-ACP | cytosol | 2.3.1.85, 2.3.1.86 | NZ_AP025943_1_251 or NZ_AP025943_1_750 or NZ_AP025943_1_99 | -
(3R)-3-Hydroxypalmitoyl-[acyl-carrier-protein]:NADP+ oxidoreductase | NADP + R-3-hydroxypalmitoyl-acyl-carrierprotein- ⇌ H+ + NADPH + 3-oxohexadecanoyl-acp | cytosol | 2.3.1.85, 2.3.1.86 | NZ_AP025943_1_1175 or NZ_AP025943_1_251 or NZ_AP025943_1_750 | -
(3R)-3-Hydroxyhexanoyl-[acyl-carrier-protein]:NADP+ oxidoreductase | NADP + D-3-Hydroxyhexanoyl-[acp] ⇌ H+ + NADPH + 3-Oxohexanoyl-[acp] | cytosol | 2.3.1.85, 2.3.1.86 | NZ_AP025943_1_1175 or NZ_AP025943_1_251 or NZ_AP025943_1_750 | -
(3R)-3-Hydroxydecanoyl-[acyl-carrier-protein]:NADP+ oxidoreductase | H+ + NADPH + 3-oxodecanoyl-acp → NADP + (R)-3-Hydroxydecanoyl-[acyl-carrier protein] | cytosol | 2.3.1.85, 2.3.1.86 | NZ_AP025943_1_1175 or NZ_AP025943_1_251 or NZ_AP025943_1_750 | -
(3R)-3-Hydroxybutanoyl-[acyl-carrier-protein] hydro-lyase | (R)-3-Hydroxydecanoyl-[acyl-carrier protein] ⇌ H2O + (2E)-Decenoyl-[acp] | cytosol | 2.3.1.85, 2.3.1.86 | NZ_AP025943_1_2299 or NZ_AP025943_1_251 or NZ_AP025943_1_750 | -
Decanoyl-[acyl-carrier protein]:malonyl-CoA C-acyltransferase(decarboxylating, oxoacyl- and enoyl-reducing) | H+ + NADH + (2E)-Decenoyl-[acp] → NAD + Decanoyl-ACP | cytosol | 2.3.1.85, 2.3.1.86 | NZ_AP025943_1_251 or NZ_AP025943_1_750 or NZ_AP025943_1_99 | -
(3R)-3-Hydroxybutanoyl-[acyl-carrier protein]:NADP+ oxidoreductase | NADP + (R)-3-Hydroxybutanoyl-[acyl-carrier protein] ⇌ H+ + NADPH + Acetoacetyl-ACP | cytosol | 2.3.1.85, 2.3.1.86 | NZ_AP025943_1_1175 or NZ_AP025943_1_251 or NZ_AP025943_1_750 | -
(3R)-3-Hydroxydodecanoyl-[acyl-carrier-protein]:NADP+ oxidoreductase | NADP + D-3-Hydroxydodecanoyl-[acp] ⇌ H+ + NADPH + 3-oxododecanoyl-acp | cytosol | 2.3.1.85, 2.3.1.86 | NZ_AP025943_1_1175 or NZ_AP025943_1_251 or NZ_AP025943_1_750 | -
(3R)-3-Hydroxyoctanoyl-[acyl-carrier-protein]:NADP+ oxidoreductase | NADP + (R)-3-Hydroxyoctanoyl-[acyl-carrier protein] ⇌ H+ + NADPH + 3-oxooctanoyl-acp | cytosol | 2.3.1.85, 2.3.1.86 | NZ_AP025943_1_1175 or NZ_AP025943_1_251 or NZ_AP025943_1_750 | -
(3R)-3-Hydroxytetradecanoyl-[acyl-carrier-protein]:NADP+ oxidoreductase | NADP + HMA ⇌ H+ + NADPH + 3-oxotetradecanoyl-acp | cytosol | 2.3.1.85, 2.3.1.86 | NZ_AP025943_1_1175 or NZ_AP025943_1_251 or NZ_AP025943_1_750 | -
4-methyl-3-oxo-hexanoyl-ACP:NADP+ oxidoreductase | H+ + NADPH + 4-methyl-3-oxo-hexanoyl-ACP ⇌ NADP + 4-methyl-3-hydroxy-hexanoyl-ACP | cytosol | 1.1.1.100 | NZ_AP025943_1_1175 | -
6-methyl-3-oxo-octanoyl-ACP:NADP+ oxidoreductase | H+ + NADPH + 6-methyl-3-oxo-octanoyl-ACP ⇌ NADP + 6-methyl-3-hydroxy-octanoyl-ACP | cytosol | 1.1.1.100 | NZ_AP025943_1_1175 | -
8-methyl-3-oxo-decanoyl-ACP:NADP+ oxidoreductase | H+ + NADPH + 8-methyl-3-oxo-decanoyl-ACP ⇌ NADP + 8-methyl-3-hydroxy-decanoyl-ACP | cytosol | 1.1.1.100 | NZ_AP025943_1_1175 | -
10-methyl-3-oxo-dodecanoyl-ACP:NADP+ oxidoreductase | H+ + NADPH + 10-methyl-3-oxo-dodecanoyl-ACP ⇌ NADP + 10-methyl-3-hydroxy-dodecanoyl-ACP | cytosol | 1.1.1.100 | NZ_AP025943_1_1175 | -
12-methyl-3-oxo-tetra-decanoyl-ACP:NADP+ oxidoreductase | H+ + NADPH + 12-methyl-3-oxo-tetra-decanoyl-ACP ⇌ NADP + 12-methyl-3-hydroxy-tetra-decanoyl-ACP | cytosol | 1.1.1.100 | NZ_AP025943_1_1175 | -
14-methyl-3-oxo-hexa-decanoyl-ACP:NADP+ oxidoreductase | H+ + NADPH + 14-methyl-3-oxo-hexa-decanoyl-ACP ⇌ NADP + 14-methyl-3-hydroxy-hexa-decanoyl-ACP | cytosol | 1.1.1.100 | NZ_AP025943_1_1175 | -
5-methyl-3-oxo-hexanoyl-ACP:NADP+ oxidoreductase | H+ + NADPH + 5-methyl-3-oxo-hexanoyl-ACP ⇌ NADP + 5-methyl-3-hydroxy-hexanoyl-ACP | cytosol | 1.1.1.100 | NZ_AP025943_1_1175 | -
7-methyl-3-oxo-octanoyl-ACP:NADP+ oxidoreductase | H+ + NADPH + 7-methyl-3-oxo-octanoyl-ACP ⇌ NADP + 7-methyl-3-hydroxy-octanoyl-ACP | cytosol | 1.1.1.100 | NZ_AP025943_1_1175 | -
9-methyl-3-oxo-decanoyl-ACP:NADP+ oxidoreductase | H+ + NADPH + 9-methyl-3-oxo-decanoyl-ACP ⇌ NADP + 9-methyl-3-hydroxy-decanoyl-ACP | cytosol | 1.1.1.100 | NZ_AP025943_1_1175 | -
11-methyl-3-oxo-dodecanoyl-ACP:NADP+ oxidoreductase | H+ + NADPH + 11-methyl-3-oxo-dodecanoyl-ACP ⇌ NADP + 11-methyl-3-hydroxy-dodecanoyl-ACP | cytosol | 1.1.1.100 | NZ_AP025943_1_1175 | -
13-methyl-3-oxo-tetra-decanoyl-ACP:NADP+ oxidoreductase | H+ + NADPH + 13-methyl-3-oxo-tetra-decanoyl-ACP ⇌ NADP + 13-methyl-3-hydroxy-tetra-decanoyl-ACP | cytosol | 1.1.1.100 | NZ_AP025943_1_1175 | -
15-methyl-3-oxo-hexa-decanoyl-ACP:NADP+ oxidoreductase | H+ + NADPH + 15-methyl-3-oxo-hexa-decanoyl-ACP ⇌ NADP + 15-methyl-3-hydroxy-hexa-decanoyl-ACP | cytosol | 1.1.1.100 | NZ_AP025943_1_1175 | -
4-methyl-3-oxo-pentanoyl-ACP:NADP+ oxidoreductase | H+ + NADPH + 4-methyl-3-oxo-pentanoyl-ACP ⇌ NADP + 4-methyl-3-hydroxy-pentanoyl-ACP | cytosol | 1.1.1.100 | NZ_AP025943_1_1175 | -
6-methyl-3-oxo-heptanoyl-ACP:NADP+ oxidoreductase | H+ + NADPH + 6-methyl-3-oxo-heptanoyl-ACP ⇌ NADP + 6-methyl-3-hydroxy-heptanoyl-ACP | cytosol | 1.1.1.100 | NZ_AP025943_1_1175 | -
8-methyl-3-oxo-nonanoyl-ACP:NADP+ oxidoreductase | H+ + NADPH + 8-methyl-3-oxo-nonanoyl-ACP ⇌ NADP + 8-methyl-3-hydroxy-nonanoyl-ACP | cytosol | 1.1.1.100 | NZ_AP025943_1_1175 | -
10-methyl-3-oxo-undecanoyl-ACP:NADP+ oxidoreductase | H+ + NADPH + 10-methyl-3-oxo-undecanoyl-ACP ⇌ NADP + 10-methyl-3-hydroxy-undecanoyl-ACP | cytosol | 1.1.1.100 | NZ_AP025943_1_1175 | -
12-methyl-3-oxo-tridecanoyl-ACP:NADP+ oxidoreductase | H+ + NADPH + 12-methyl-3-oxo-tridecanoyl-ACP ⇌ NADP + 12-methyl-3-hydroxy-tridecanoyl-ACP | cytosol | 1.1.1.100 | NZ_AP025943_1_1175 | -
14-methyl-3-oxo-pentadecanoyl-ACP:NADP+ oxidoreductase | H+ + NADPH + 14-methyl-3-oxo-pentadecanoyl-ACP ⇌ NADP + 14-methyl-3-hydroxy-pentadecanoyl-ACP | cytosol | 1.1.1.100 | NZ_AP025943_1_1175 | -
3-Hydroxyoctodecanoyl-ACP:NADP+ oxidoreductase | H+ + NADPH + 3-Oxooctodecanoyl-ACP ⇌ NADP + 3-Hydroxyoctodecanoyl-ACP | cytosol | 1.1.1.100 | NZ_AP025943_1_1175 | -
acyl-[acyl-carrier-protein]:NAD+ oxidoreductase | H+ + NADH + trans-2,3-Dehydroacyl-[acyl-carrier protein] → NAD + Acyl-[acyl-carrier protein] | cytosol | 1.3.1.9 | NZ_AP025943_1_99 | -
(3R)-3-Hydroxypalmitoyl-[acyl-carrier protein] hydro-lyase | R-3-hydroxypalmitoyl-acyl-carrierprotein- ⇌ H2O + 2-Hexadecenoyl-[acyl-carrier protein] | cytosol | 4.2.1.59 | NZ_AP025943_1_2299 | -
rxn07579 | H+ + NADH + (2E)-Octadecenoyl-[acp] → NAD + Stearoyl-[acyl-carrier protein] | cytosol | 1.3.1.9 | NZ_AP025943_1_99 | -
3-oxoacyl-[acyl-carrier-protein] reductase (n-C12:1) | H+ + NADPH + 3-oxo-cis-dodec-5-enoyl-[acyl-carrier protein] ⇌ NADP + (R)-3-hydroxy-cis-dodec-5-enoyl-[acyl-carrier protein] | cytosol | 1.1.1.100 | NZ_AP025943_1_1175 | -
3-hydroxyacyl-[acyl-carrier-protein] dehydratase (n-C12:1) | (R)-3-hydroxy-cis-dodec-5-enoyl-[acyl-carrier protein] → H2O + trans-3-cis-5-dodecenoyl-[acyl-carrier protein] | cytosol | 4.2.1.59 | NZ_AP025943_1_2299 | -
enoyl-[acyl-carrier-protein] reductase (NADH) (n-C12:1) | H+ + NADH + trans-3-cis-5-dodecenoyl-[acyl-carrier protein] ⇌ NAD + cis-dodec-5-enoyl-[acyl-carrier protein] | cytosol | 1.3.1.9 | NZ_AP025943_1_99 | -
3-oxoacyl-[acyl-carrier-protein] reductase (n-C14:1) | H+ + NADPH + 3-oxo-cis-myristol-7-eoyl-[acyl-carrier protein] ⇌ NADP + (R)-3-hydroxy-cis-myristol-7-eoyl-[acyl-carrier protein] | cytosol | 1.1.1.100 | NZ_AP025943_1_1175 | -
3-hydroxyacyl-[acyl-carrier-protein] dehydratase (n-C14:1) | (R)-3-hydroxy-cis-myristol-7-eoyl-[acyl-carrier protein] → H2O + trans-3-cis-7-myristoleoyl-[acyl-carrier protein] | cytosol | 4.2.1.59 | NZ_AP025943_1_2299 | -
enoyl-[acyl-carrier-protein] reductase (NADH) (n-C14:1) | H+ + NADH + trans-3-cis-7-myristoleoyl-[acyl-carrier protein] ⇌ NAD + Tetradecenoyl-ACP | cytosol | 1.3.1.9 | NZ_AP025943_1_99 | -
3-oxoacyl-[acyl-carrier-protein] reductase (n-C16:1) | H+ + NADPH + 3-oxo-cis-palm-9-eoyl-[acyl-carrier protein] ⇌ NADP + (R)-3-hydroxy-cis-palm-9-eoyl-[acyl-carrier protein] | cytosol | 1.1.1.100 | NZ_AP025943_1_1175 | -
3-hydroxyacyl-[acyl-carrier-protein] dehydratase (n-C16:1) | (R)-3-hydroxy-cis-palm-9-eoyl-[acyl-carrier protein] → H2O + trans-3-cis-9-palmitoleoyl-[acyl-carrier protein] | cytosol | 4.2.1.59 | NZ_AP025943_1_2299 | -
enoyl-[acyl-carrier-protein] reductase (NADH) (n-C16:1) | H+ + NADH + trans-3-cis-9-palmitoleoyl-[acyl-carrier protein] ⇌ NAD + Hexadecenoyl-ACP | cytosol | 1.3.1.9 | NZ_AP025943_1_99 | -
3-oxoacyl-[acyl-carrier-protein] reductase (n-C18:0) | H+ + NADPH + 3-Oxooctadecanoyl-[acyl-carrier protein] ⇌ NADP + R-3-Hydroxyoctadecanoyl-acyl-carrierprotein- | cytosol | 1.1.1.100 | NZ_AP025943_1_1175 | -
3-hydroxyacyl-[acyl-carrier-protein] dehydratase (n-C18:0) | R-3-Hydroxyoctadecanoyl-acyl-carrierprotein- → H2O + trans-octadec-2-enoyl-[acyl-carrier protein] | cytosol | 4.2.1.59 | NZ_AP025943_1_2299 | -
3-oxoacyl-[acyl-carrier-protein] reductase (n-C18:1) | H+ + NADPH + 3-oxo-cis-vacc-11-enoyl-[acyl-carrier protein] ⇌ NADP + (R)-3-hydroxy-cis-vacc-11-enoyl-[acyl-carrier protein] | cytosol | 1.1.1.100 | NZ_AP025943_1_1175 | -
3-hydroxyacyl-[acyl-carrier-protein] dehydratase (n-C18:1) | (R)-3-hydroxy-cis-vacc-11-enoyl-[acyl-carrier protein] → H2O + trans-3-cis-11-vacceoyl-[acyl-carrier protein] | cytosol | 4.2.1.59 | NZ_AP025943_1_2299 | -
enoyl-[acyl-carrier-protein] reductase (NADH) (n-C18:1) | H+ + NADH + trans-3-cis-11-vacceoyl-[acyl-carrier protein] ⇌ NAD + Octadecenoyl-ACP | cytosol | 1.3.1.9 | NZ_AP025943_1_99 | -

Subsystem: 8-amino-7-oxononanoate biosynthesis IV